P1_A7 (Mvgnu/glyclact): Sulfur metabolism
Organism: an organism or community that the file does not name
3 reactions and 4 genes.
The model file names no subsystems; reactions are grouped by the subsystem or pathway that their identifiers have in BiGG, VMH, KEGG or MetaCyc, so a group may be only a fragment of its pathway.

reaction | equation | compartment | EC | gene rule | PMID
APSR: Adenosine 5'-phosphosulfate reductase; | Adenosine 5'-phosphosulfate + Reduced thioredoxin => AMP + 2 H+ + Sulfite + Oxidized thioredoxin | cytosol | 1.8.4.10 | KGOJKEHJ_00768 or KGOJKEHJ_02035 | -
FDMO7: FMNH2 dependent dimethylsulfone monooxygenase | Dimethyl sulfone + 2 Reduced FMN + 2 O2 => Formaldehyde + 2 FMN C17H19N4O9P + 2 H2O + 5 H+ + Methanesulfonate | cytosol | - | KGOJKEHJ_03054 | -
FDMOtau: FMNH2 dependent monooxygenase | Reduced FMN + O2 + Taurine => Aminoacetaldehyde + FMN C17H19N4O9P + H2O + H+ + Sulfite | cytosol | - | KGOJKEHJ_01018 | -

Genes: KGOJKEHJ_00768, KGOJKEHJ_02035, KGOJKEHJ_03054, KGOJKEHJ_01018